Pathway: Glycine, serine and threonine metabolism - Buchnera aphidicola G002 (Myzus persicae)
KEGG pathway bapg00260
Organism: Buchnera aphidicola G002 (Myzus persicae) (Prokaryotes > Bacteria > Enterobacteria > Buchnera)
Projected from a reference pathway through KEGG orthologs, so not all of it need apply to this organism.
Class: Metabolism > Amino acid metabolism

Threonine biosynthesis, aspartate => homoserine => threonine (module M00018, complete in this genome):
Step 1: L-Aspartate => 4-Phospho-L-aspartate. ATP + L-Aspartate <=> ADP + 4-Phospho-L-aspartate (R00480, EC 2.7.2.4). Catalysed by bifunctional aspartokinase / homoserine dehydrogenase 1: thra (BUMPG002_CDS00402).
Step 2: 4-Phospho-L-aspartate => L-Aspartate 4-semialdehyde. L-Aspartate 4-semialdehyde + Orthophosphate + NADP+ <=> 4-Phospho-L-aspartate + NADPH + H+ (R02291, EC 1.2.1.11). Catalysed by aspartate-semialdehyde dehydrogenase: asd (BUMPG002_CDS00151).
Step 3: L-Aspartate 4-semialdehyde <=> L-Homoserine. L-Homoserine + NAD+ <=> L-Aspartate 4-semialdehyde + NADH + H+ (R01773, EC 1.1.1.3). Catalysed by bifunctional aspartokinase / homoserine dehydrogenase 1: thra. Alternatively: L-Homoserine + NADP+ <=> L-Aspartate 4-semialdehyde + NADPH + H+ (R01775, EC 1.1.1.3). Catalysed by bifunctional aspartokinase / homoserine dehydrogenase 1: thra.
Step 4: L-Homoserine => O-Phospho-L-homoserine. ATP + L-Homoserine <=> ADP + O-Phospho-L-homoserine (R01771, EC 2.7.1.39). Catalysed by homoserine kinase: thrb (BUMPG002_CDS00403).
Step 5: O-Phospho-L-homoserine => L-Threonine. O-Phospho-L-homoserine + H2O <=> L-Threonine + Orthophosphate (R01466, EC 4.2.3.1). Catalysed by threonine synthase: thrc (BUMPG002_CDS00404).

Further reactions:
- Glycine <=> L-Serine. 5,10-Methylenetetrahydrofolate + Glycine + H2O <=> Tetrahydrofolate + L-Serine (R00945, EC 2.1.2.1). Catalysed by glycine hydroxymethyltransferase: glya (BUMPG002_CDS00309).
- 3-Phosphonooxypyruvate <=> O-Phospho-L-serine. O-Phospho-L-serine + 2-Oxoglutarate <=> 3-Phosphonooxypyruvate + L-Glutamate (R04173, EC 2.6.1.52). Catalysed by phosphoserine aminotransferase: serc (BUMPG002_CDS00284).
- Dihydrolipoylprotein => Lipoylprotein. Dihydrolipoylprotein + NAD+ <=> Lipoylprotein + NADH + H+ (R03815, EC 1.8.1.4). Catalysed by dihydrolipoyl dehydrogenase: lpda (BUMPG002_CDS00388).
- L-Serine => L-Tryptophan. L-Serine + Indoleglycerol phosphate <=> L-Tryptophan + D-Glyceraldehyde 3-phosphate + H2O (R02722, EC 4.2.1.20). Catalysed by tryptophan synthase alpha chain: trpa (BUMPG002_CDS00321); tryptophan synthase beta chain: trpb (BUMPG002_CDS00320).
- 2-Phospho-D-glycerate <=> 3-Phospho-D-glycerate (R01518, EC 5.4.2.11). Catalysed by 2,3-bisphosphoglycerate-dependent phosphoglycerate mutase: gpma (BUMPG002_CDS00293).

Modules complete in this genome:
- Threonine biosynthesis, aspartate => homoserine => threonine (M00018)
